Intracellular demand in an organism or community that the file does not name
Subsystem of M_xanthus_V5_efflux_P_E_coli_1-3 (BondonMickael/M_xanthus-E_coli-Predation), a genome-scale metabolic model of an organism or community that the file does not name. It holds 1 reaction.
The model file names no subsystems; reactions are grouped by the subsystem or pathway that their identifiers have in BiGG, VMH, KEGG or MetaCyc, so a group may be only a fragment of its pathway.

Boundary reactions, cytosol, leaves the system: S-Adenosyl-4-methylthio-2-oxobutanoate.